AGORA2 Porphyromonas gingivalis W83: Terpenoid backbone biosynthesis
Organism: Porphyromonas gingivalis W83
11 reactions and 8 genes.
Reactions are grouped by the subsystem they have in other AGORA2 strains.

1. 1-deoxy-D-xylulose 5-phosphate synthase (DXPS), EC 4.1.3.37
   Glyceraldehyde 3-phosphate + H+ + Pyruvate -> CO2 + 1-deoxy-D-xylulose 5-phosphate  (cytoplasm)
   Genes: 242619.8.2068.peg

2. 1-deoxy-D-xylulose reductoisomerase, reversible (DXPRIr), EC 1.1.1.267
   1-deoxy-D-xylulose 5-phosphate + H+ + NADPH <-> 2-C-methyl-D-erythritol 4-phosphate + NADP+  (cytoplasm)
   Genes: 242619.13.peg.1353

3. 2-C-methyl-D-erythritol 4-phosphate cytidylyltransferase (MEPCT), EC 2.7.7.60
   2-C-methyl-D-erythritol 4-phosphate + CTP + H+ -> 4-(cytidine 5-diphospho)-2-C-methyl-D-erythritol + Diphosphate  (cytoplasm)
   Genes: 242619.13.peg.1421

4. 4-(cytidine 5-diphospho)-2-C-methyl-D-erythritol kinase (CDPMEK), EC 2.7.1.148
   4-(cytidine 5-diphospho)-2-C-methyl-D-erythritol + ATP -> 2-phospho-4-(cytidine 5-diphospho)-2-C-methyl-D-erythritol + ADP + H+  (cytoplasm)
   Genes: 242619.13.peg.918

5. 2-C-methyl-D-erythritol 2,4-cyclodiphosphate synthase (MECDPS), EC 4.6.1.12
   2-phospho-4-(cytidine 5-diphospho)-2-C-methyl-D-erythritol -> 2-C-methyl-D-erythritol 2,4-cyclodiphosphate + CMP  (cytoplasm)
   Genes: 242619.13.peg.26

6. 2C-methyl-D-erythritol 2,4 cyclodiphosphate dehydratase (MECDPDH2), EC 1.17.7.1
   2-C-methyl-D-erythritol 2,4-cyclodiphosphate + NADH -> 1-hydroxy-2-methyl-2-(E)-butenyl 4-diphosphate + H2O + NAD+  (cytoplasm)
   Genes: 242619.13.peg.935

7. 1-hydroxy-2-methyl-2-(E)-butenyl 4-diphosphate reductase (dmpp) (DMPPS), EC 1.17.1.2
   1-hydroxy-2-methyl-2-(E)-butenyl 4-diphosphate + H+ + NADH -> Dimethylallyl diphosphate + H2O + NAD+  (cytoplasm)
   Genes: 242619.13.peg.588

8. 4-hydroxy-3-methylbut-2-enyl diphosphate reductase (NADP), reversible (DMPPS2r), EC 1.17.1.2
   1-hydroxy-2-methyl-2-(E)-butenyl 4-diphosphate + H+ + NADPH <-> Dimethylallyl diphosphate + H2O + NADP+  (cytoplasm)
   Genes: 242619.13.peg.588

9. 1-hydroxy-2-methyl-2-(E)-butenyl 4-diphosphate reductase (ipdp) (IPDPS), EC 1.17.1.2
   1-hydroxy-2-methyl-2-(E)-butenyl 4-diphosphate + H+ + NADH -> H2O + Isopentenyl diphosphate + NAD+  (cytoplasm)
   Genes: 242619.13.peg.588

10. di-trans,poly-cis-Decaprenyl-diphosphate:isopentenyl-diphosphate (IPDPUPT), EC 2.5.1.31
   7 Isopentenyl diphosphate + trans,trans,cis-Geranylgeranyl diphosphate -> 7 Diphosphate + Undecaprenyl diphosphate  (cytoplasm)
   Genes: 242619.13.peg.189

11. isopentenyl-diphosphateNAD(P)+ oxidoreductase (IPDPS2), EC 1.17.1.2
   1-hydroxy-2-methyl-2-(E)-butenyl 4-diphosphate + H+ + NADPH -> H2O + Isopentenyl diphosphate + NADP+  (cytoplasm)
   Genes: 242619.13.peg.588